# Sulfur Metabolism (Methanesulfonate) (SMP0440831)

Organism: Escherichia coli O127:H6 str. E2348/69
Category: Metabolite Pathway / Metabolic

## Description
The sulfur metabolism pathway starts in three possible ways. The first is the uptake of sulfate through an active transport reaction via a sulfate transport system containing an ATP-binding protein which hydrolyses ATP. Sulfate is converted by the sulfate adenylyltransferase enzymatic complex to adenosine phosphosulfate through the addition of adenine from a molecule of ATP, along with one phosphate group. Adenosine phosphosulfate is further converted to phoaphoadenosine phosphosulfate through an ATP hydrolysis and dehydrogenation reaction by the adenylyl-sulfate kinase. Phoaphoadenosine phosphosulfate is finally dehydrogenated and converted to sulfite by phosphoadenosine phosphosulfate reductase. This reaction requires magnesium, and adenosine 3',5'-diphosphate is the bi-product. A thioredoxin is also oxidized. Sulfite can also be produced from the dehydrogenation of cyanide along with the conversion of thiosulfate to thiocyanate by the thiosulfate sulfurtransferase enzymatic complex. Sulfite next undergoes a series of reactions that lead to the production of pyruvic acid, which is a precursor for pathways such as gluconeogenesis. The first reaction in this series is the conversion of sulfite to hydrogen sulfide through hygrogenation and the deoxygenation of sulfite to form a water molecule. The reaction is catalyzed by the sulfite reductase [NADPH] flavoprotein alpha and beta components. Siroheme, 4Fe-4S, flavin mononucleotide, and FAD function as cofactors or prosthetic groups. Hydrogen sulfide next undergoes dehydrogenation in a reversible reaction to form L-Cysteine and acetic acid, via the cysteine synthase complex and the coenzyme pyridoxal 5'-phosphate. L-Cysteine is dehydrogenated and converted to 2-aminoacrylic acid (a bronsted acid) and hydrogen sulfide(which may be reused) by a larger enzymatic complex composed of cysteine synthase A/B, protein malY, cystathionine-β-lyase, and tryptophanase, along with the coenzyme pyridoxal 5'-phosphate. 2-aminoacrylic acid isomerizes to 2-iminopropanoate, which along with a water molecule and a hydrogen ion is lastly converted to pyruvic acid and ammonium in a spontaneous fashion. The second possible initial starting point for sulfur metabolism is the import of taurine(an alternate sulfur source) into the cytoplasm via the taurine ABC transporter complex. Taurine, oxoglutaric acid, and oxygen are converted to sulfite by the alpha-ketoglutarate-dependent taurine dioxygenase. Carbon dioxide, succinic acid, and aminoacetaldehyde are bi-products of this reaction. Sulfite next enters pyruvic acid synthesis as already described. The third variant of sulfur metabolism starts with the import of an alkyl sulfate, in this case 1-butanesulfonate, into the cytoplasm via an aliphatic sulfonate ABC transporter complex which hydrolyses ATP. 1-butanesulfonate is dehydrogenated and along with oxygen is converted to sulfite and betaine aldehyde by the FMNH2-dependent alkanesulfonate monooxygenase enzyme. Water and flavin mononucleotide(which is used in a subsequent reaction as a prosthetic group) are also produced. Sulfite is next converted to pyruvic acid by the process already described.

## References
PMID 2185135, PMID 1316900, PMID 9278503, PMID 16738553, PMID 1332767, PMID 8955387, PMID 3045764, PMID 1712397, PMID 9097039, PMID 14672665, PMID 7982894